# Biosynthesis of secondary metabolites - Thiorhodovibrio litoralis (part 1 of 3)
KEGG pathway tlr01110
Organism: Thiorhodovibrio litoralis (Prokaryotes > Bacteria > other Gammaproteobacteria > Thiorhodovibrio)
Projected from a reference pathway through KEGG orthologs, so not all of it need apply to this organism.
Class: Pathway map

[Valine/isoleucine biosynthesis, pyruvate => valine / 2-oxobutanoate => isoleucine (module M00019, complete in this genome)]
(1) Pyruvate <=> (S)-2-Acetolactate. (S)-2-Acetolactate + CO2 <=> 2 Pyruvate (R00226, EC 2.2.1.6). Catalysed by acetolactate synthase I/II/III large subunit: ilvI (Thiosp_00937), ilvB (Thiosp_01583); acetolactate synthase I/III small subunit: ilvH (Thiosp_00938).
(2) (S)-2-Acetolactate <=> 3-Hydroxy-3-methyl-2-oxobutanoic acid (R05071, EC 1.1.1.86). Catalysed by ketol-acid reductoisomerase: ilvC (Thiosp_00939).
(3) 3-Hydroxy-3-methyl-2-oxobutanoic acid <=> (R)-2,3-Dihydroxy-3-methylbutanoate. (R)-2,3-Dihydroxy-3-methylbutanoate + NADP+ <=> 3-Hydroxy-3-methyl-2-oxobutanoic acid + NADPH + H+ (R04440, EC 1.1.1.86). Catalysed by ketol-acid reductoisomerase: ilvC.
Alternative to steps 2-3: (S)-2-Acetolactate => (R)-2,3-Dihydroxy-3-methylbutanoate. (R)-2,3-Dihydroxy-3-methylbutanoate + NADP+ <=> (S)-2-Acetolactate + NADPH + H+ (R04439, EC 1.1.1.86). Catalysed by ketol-acid reductoisomerase: ilvC.
(4) (R)-2,3-Dihydroxy-3-methylbutanoate <=> 3-Methyl-2-oxobutanoic acid. (R)-2,3-Dihydroxy-3-methylbutanoate <=> 3-Methyl-2-oxobutanoic acid + H2O (R04441, EC 4.2.1.9). Catalysed by dihydroxy-acid dehydratase: ilvD (Thiosp_01578).
(5) 3-Methyl-2-oxobutanoic acid <=> L-Valine. L-Valine + 2-Oxoglutarate <=> 3-Methyl-2-oxobutanoic acid + L-Glutamate (R01214, EC 2.6.1.42). Catalysed by branched-chain amino acid aminotransferase: ilvE (Thiosp_00017).
(6) New starting compound: 2-Oxobutanoate <=> (S)-2-Aceto-2-hydroxybutanoate. Pyruvate + 2-Oxobutanoate <=> (S)-2-Aceto-2-hydroxybutanoate + CO2 (R08648, EC 2.2.1.6). Catalysed by acetolactate synthase I/II/III large subunit: ilvI, ilvB; acetolactate synthase I/III small subunit: ilvH.
(7) (S)-2-Aceto-2-hydroxybutanoate <=> (R)-3-Hydroxy-3-methyl-2-oxopentanoate (R05069, EC 1.1.1.86). Catalysed by ketol-acid reductoisomerase: ilvC.
(8) (R)-3-Hydroxy-3-methyl-2-oxopentanoate <=> (R)-2,3-Dihydroxy-3-methylpentanoate. (R)-2,3-Dihydroxy-3-methylpentanoate + NADP+ <=> (R)-3-Hydroxy-3-methyl-2-oxopentanoate + NADPH + H+ (R05068, EC 1.1.1.86). Catalysed by ketol-acid reductoisomerase: ilvC.
(9) (R)-2,3-Dihydroxy-3-methylpentanoate <=> (S)-3-Methyl-2-oxopentanoic acid. (R)-2,3-Dihydroxy-3-methylpentanoate <=> (S)-3-Methyl-2-oxopentanoic acid + H2O (R05070, EC 4.2.1.9). Catalysed by dihydroxy-acid dehydratase: ilvD.
(10) (S)-3-Methyl-2-oxopentanoic acid <=> L-Isoleucine. L-Isoleucine + 2-Oxoglutarate <=> (S)-3-Methyl-2-oxopentanoic acid + L-Glutamate (R02199, EC 2.6.1.42). Catalysed by branched-chain amino acid aminotransferase: ilvE.

[Riboflavin biosynthesis, plants and bacteria, GTP => riboflavin/FMN/FAD (module M00125, complete in this genome)]
(1) GTP <=> 2,5-Diamino-6-(5-phospho-D-ribosylamino)pyrimidin-4(3H)-one. GTP + 4 H2O <=> Formate + 2,5-Diamino-6-(5-phospho-D-ribosylamino)pyrimidin-4(3H)-one + 2 Orthophosphate (R00425, EC 3.5.4.25). Catalysed by 3,4-dihydroxy 2-butanone 4-phosphate synthase / GTP cyclohydrolase II: ribBA (Thiosp_00009).
(2) 2,5-Diamino-6-(5-phospho-D-ribosylamino)pyrimidin-4(3H)-one <=> 5-Amino-6-(5'-phosphoribosylamino)uracil. 2,5-Diamino-6-(5-phospho-D-ribosylamino)pyrimidin-4(3H)-one + H2O <=> 5-Amino-6-(5'-phosphoribosylamino)uracil + Ammonia (R03459, EC 3.5.4.26). Catalysed by diaminohydroxyphosphoribosylaminopyrimidine deaminase / 5-amino-6-(5-phosphoribosylamino)uracil reductase: ribD_2 (Thiosp_02578).
(3) 5-Amino-6-(5'-phosphoribosylamino)uracil <=> 5-Amino-6-(5'-phospho-D-ribitylamino)uracil. 5-Amino-6-(5'-phospho-D-ribitylamino)uracil + NADP+ <=> 5-Amino-6-(5'-phosphoribosylamino)uracil + NADPH + H+ (R03458, EC 1.1.1.193). Catalysed by diaminohydroxyphosphoribosylaminopyrimidine deaminase / 5-amino-6-(5-phosphoribosylamino)uracil reductase: ribD_2.
(4) 5-Amino-6-(5'-phospho-D-ribitylamino)uracil <=> 5-Amino-6-(1-D-ribitylamino)uracil. 5-Amino-6-(5'-phospho-D-ribitylamino)uracil + H2O <=> 5-Amino-6-(1-D-ribitylamino)uracil + Orthophosphate (R07280, EC 3.1.3.104). Catalysed by FMN hydrolase / 5-amino-6-(5-phospho-D-ribitylamino)uracil phosphatase: yigB (Thiosp_01072).
(5) New starting compound: D-Ribulose 5-phosphate <=> L-3,4-Dihydroxybutan-2-one 4-phosphate. D-Ribulose 5-phosphate <=> L-3,4-Dihydroxybutan-2-one 4-phosphate + Formate (R07281, EC 4.1.99.12). Catalysed by 3,4-dihydroxy 2-butanone 4-phosphate synthase / GTP cyclohydrolase II: ribBA.
(6) 5-Amino-6-(1-D-ribitylamino)uracil + L-3,4-Dihydroxybutan-2-one 4-phosphate <=> 6,7-Dimethyl-8-(D-ribityl)lumazine. 5-Amino-6-(1-D-ribitylamino)uracil + L-3,4-Dihydroxybutan-2-one 4-phosphate <=> 6,7-Dimethyl-8-(D-ribityl)lumazine + 2 H2O + Orthophosphate (R04457, EC 2.5.1.78). Catalysed by 6,7-dimethyl-8-ribityllumazine synthase: ribH (Thiosp_00008).
(7) 6,7-Dimethyl-8-(D-ribityl)lumazine <=> Riboflavin. 2 6,7-Dimethyl-8-(D-ribityl)lumazine <=> Riboflavin + 5-Amino-6-(1-D-ribitylamino)uracil (R00066, EC 2.5.1.9). Catalysed by riboflavin synthase: ribE (Thiosp_00010).
(8) Riboflavin <=> FMN. ATP + Riboflavin <=> ADP + FMN (R00549, EC 2.7.1.26). Catalysed by riboflavin kinase / FMN adenylyltransferase: ribF (Thiosp_00730).
(9) FMN <=> FAD. ATP + FMN <=> Diphosphate + FAD (R00161, EC 2.7.7.2). Catalysed by riboflavin kinase / FMN adenylyltransferase: ribF.

[C5 isoprenoid biosynthesis, non-mevalonate pathway (module M00096, complete in this genome)]
(1) D-Glyceraldehyde 3-phosphate + Pyruvate <=> 1-Deoxy-D-xylulose 5-phosphate. Pyruvate + D-Glyceraldehyde 3-phosphate <=> 1-Deoxy-D-xylulose 5-phosphate + CO2 (R05636, EC 2.2.1.7). Catalysed by 1-deoxy-D-xylulose-5-phosphate synthase: dxs (Thiosp_01363).
(2) 1-Deoxy-D-xylulose 5-phosphate <=> 2-C-Methyl-D-erythritol 4-phosphate. 2-C-Methyl-D-erythritol 4-phosphate + NADP+ <=> 1-Deoxy-D-xylulose 5-phosphate + NADPH + H+ (R05688, EC 1.1.1.267). Catalysed by 1-deoxy-D-xylulose-5-phosphate reductoisomerase: dxr (Thiosp_00655).
(3) 2-C-Methyl-D-erythritol 4-phosphate <=> 4-(Cytidine 5'-diphospho)-2-C-methyl-D-erythritol. 2-C-Methyl-D-erythritol 4-phosphate + CTP <=> 4-(Cytidine 5'-diphospho)-2-C-methyl-D-erythritol + Diphosphate (R05633, EC 2.7.7.60). Catalysed by 2-C-methyl-D-erythritol 4-phosphate cytidylyltransferase: ispD (Thiosp_02309).
(4) 4-(Cytidine 5'-diphospho)-2-C-methyl-D-erythritol <=> 2-Phospho-4-(cytidine 5'-diphospho)-2-C-methyl-D-erythritol. 4-(Cytidine 5'-diphospho)-2-C-methyl-D-erythritol + ATP <=> 2-Phospho-4-(cytidine 5'-diphospho)-2-C-methyl-D-erythritol + ADP (R05634, EC 2.7.1.148). Catalysed by 4-diphosphocytidyl-2-C-methyl-D-erythritol kinase: ispE (Thiosp_03448).
(5) 2-Phospho-4-(cytidine 5'-diphospho)-2-C-methyl-D-erythritol <=> 2-C-Methyl-D-erythritol 2,4-cyclodiphosphate. 2-Phospho-4-(cytidine 5'-diphospho)-2-C-methyl-D-erythritol <=> 2-C-Methyl-D-erythritol 2,4-cyclodiphosphate + CMP (R05637, EC 4.6.1.12). Catalysed by 2-C-methyl-D-erythritol 2,4-cyclodiphosphate synthase: ispF (Thiosp_02310).
(6) 2-C-Methyl-D-erythritol 2,4-cyclodiphosphate <=> 1-Hydroxy-2-methyl-2-butenyl 4-diphosphate. 2-C-Methyl-D-erythritol 2,4-cyclodiphosphate + 2 Reduced ferredoxin <=> 1-Hydroxy-2-methyl-2-butenyl 4-diphosphate + H2O + 2 Oxidized ferredoxin (R08689, EC 1.17.7.1). Catalysed by (E)-4-hydroxy-3-methylbut-2-enyl-diphosphate synthase: ispG (Thiosp_00108). Alternatively: 1-Hydroxy-2-methyl-2-butenyl 4-diphosphate + H2O + Oxidized flavodoxin <=> 2-C-Methyl-D-erythritol 2,4-cyclodiphosphate + Reduced flavodoxin (R10859, EC 1.17.7.3). Catalysed by (E)-4-hydroxy-3-methylbut-2-enyl-diphosphate synthase: ispG.
(7) 1-Hydroxy-2-methyl-2-butenyl 4-diphosphate <=> Isopentenyl diphosphate. 1-Hydroxy-2-methyl-2-butenyl 4-diphosphate + 2 Reduced ferredoxin + 2 H+ <=> Isopentenyl diphosphate + 2 Oxidized ferredoxin + H2O (R05884, EC 1.17.7.4). Catalysed by 4-hydroxy-3-methylbut-2-en-1-yl diphosphate reductase: ispH (Thiosp_00835).
(8) Isopentenyl diphosphate <=> Dimethylallyl diphosphate (R01123, EC 5.3.3.2). Catalysed by isopentenyl-diphosphate Delta-isomerase: idi (Thiosp_03567).

[Siroheme biosynthesis, glutamyl-tRNA => siroheme (module M00846, complete in this genome)]
(1) L-Glutamyl-tRNA(Glu) <=> (S)-4-Amino-5-oxopentanoate. L-Glutamyl-tRNA(Glu) + NADPH + H+ <=> (S)-4-Amino-5-oxopentanoate + tRNA(Glu) + NADP+ (R04109, EC 1.2.1.70). Catalysed by glutamyl-tRNA reductase: hemA (Thiosp_03450).
(2) (S)-4-Amino-5-oxopentanoate <=> 5-Aminolevulinate. 5-Aminolevulinate <=> (S)-4-Amino-5-oxopentanoate (R02272, EC 5.4.3.8). Catalysed by glutamate-1-semialdehyde 2,1-aminomutase: hemL (Thiosp_01371).
(3) 5-Aminolevulinate <=> Porphobilinogen. 2 5-Aminolevulinate <=> Porphobilinogen + 2 H2O (R00036, EC 4.2.1.24). Catalysed by porphobilinogen synthase: hemB (Thiosp_02790).
(4) Porphobilinogen <=> Hydroxymethylbilane. 4 Porphobilinogen + H2O <=> Hydroxymethylbilane + 4 Ammonia (R00084, EC 2.5.1.61). Catalysed by hydroxymethylbilane synthase: hemC (Thiosp_02856).
(5) Hydroxymethylbilane <=> Uroporphyrinogen III. Hydroxymethylbilane <=> Uroporphyrinogen III + H2O (R03165, EC 4.2.1.75). Catalysed by uroporphyrinogen-III synthase: hemD_1 (Thiosp_01692), hemD_2 (Thiosp_02857).
(6) Uroporphyrinogen III <=> Precorrin 2. 2 S-Adenosyl-L-methionine + Uroporphyrinogen III <=> 2 S-Adenosyl-L-homocysteine + Precorrin 2 (R03194, EC 2.1.1.107). Catalysed by uroporphyrin-III C-methyltransferase / precorrin-2 dehydrogenase / sirohydrochlorin ferrochelatase: cysG (Thiosp_03276).
(7) Precorrin 2 <=> Sirohydrochlorin. Precorrin 2 + NAD+ <=> Sirohydrochlorin + NADH + H+ (R03947, EC 1.3.1.76). Catalysed by uroporphyrin-III C-methyltransferase / precorrin-2 dehydrogenase / sirohydrochlorin ferrochelatase: cysG.
(8) Sirohydrochlorin <=> Siroheme. Siroheme + 2 H+ <=> Fe2+ + Sirohydrochlorin (R02864, EC 4.99.1.4). Catalysed by uroporphyrin-III C-methyltransferase / precorrin-2 dehydrogenase / sirohydrochlorin ferrochelatase: cysG.

[Shikimate pathway, phosphoenolpyruvate + erythrose-4P => chorismate (module M00022, complete in this genome)]
(1) Phosphoenolpyruvate + D-Erythrose 4-phosphate <=> 2-Dehydro-3-deoxy-D-arabino-heptonate 7-phosphate. Phosphoenolpyruvate + D-Erythrose 4-phosphate + H2O <=> 2-Dehydro-3-deoxy-D-arabino-heptonate 7-phosphate + Orthophosphate (R01826, EC 2.5.1.54). Catalysed by 3-deoxy-7-phosphoheptulonate synthase: aroF (Thiosp_00122), aroG (Thiosp_01123).
(2) 2-Dehydro-3-deoxy-D-arabino-heptonate 7-phosphate <=> 3-Dehydroquinate. 2-Dehydro-3-deoxy-D-arabino-heptonate 7-phosphate <=> 3-Dehydroquinate + Orthophosphate (R03083, EC 4.2.3.4). Catalysed by 3-dehydroquinate synthase: aroB (Thiosp_03024).
(3) 3-Dehydroquinate <=> 3-Dehydroshikimate. 3-Dehydroquinate <=> 3-Dehydroshikimate + H2O (R03084, EC 4.2.1.10). Catalysed by 3-dehydroquinate dehydratase II: aroQ (Thiosp_01174).
(4) 3-Dehydroshikimate <=> Shikimate. Shikimate + NADP+ <=> 3-Dehydroshikimate + NADPH + H+ (R02413, EC 1.1.1.25). Catalysed by shikimate dehydrogenase: aroE (Thiosp_02789).
(5) Shikimate <=> Shikimate 3-phosphate. ATP + Shikimate <=> ADP + Shikimate 3-phosphate (R02412, EC 2.7.1.71). Catalysed by shikimate kinase: aroK (Thiosp_03025).
(6) Shikimate 3-phosphate <=> 5-O-(1-Carboxyvinyl)-3-phosphoshikimate. Phosphoenolpyruvate + Shikimate 3-phosphate <=> Orthophosphate + 5-O-(1-Carboxyvinyl)-3-phosphoshikimate (R03460, EC 2.5.1.19). Catalysed by 3-phosphoshikimate 1-carboxyvinyltransferase: aroA (Thiosp_01536).
(7) 5-O-(1-Carboxyvinyl)-3-phosphoshikimate <=> Chorismate. 5-O-(1-Carboxyvinyl)-3-phosphoshikimate <=> Chorismate + Orthophosphate (R01714, EC 4.2.3.5). Catalysed by chorismate synthase: aroC (Thiosp_01198).

[Tryptophan biosynthesis, chorismate => tryptophan (module M00023, complete in this genome)]
(1) Chorismate <=> Anthranilate. Chorismate + Ammonia <=> Anthranilate + Pyruvate + H2O (R00985, EC 4.1.3.27). Catalysed by anthranilate synthase component I: trpE (Thiosp_03734); anthranilate synthase component II: trpG (Thiosp_03726). Alternatively: Chorismate + L-Glutamine <=> Anthranilate + Pyruvate + L-Glutamate (R00986, EC 4.1.3.27). Catalysed by anthranilate synthase component I: trpE; anthranilate synthase component II: trpG.
(2) Anthranilate <=> N-(5-Phospho-D-ribosyl)anthranilate. N-(5-Phospho-D-ribosyl)anthranilate + Diphosphate <=> Anthranilate + 5-Phospho-alpha-D-ribose 1-diphosphate (R01073, EC 2.4.2.18). Catalysed by anthranilate phosphoribosyltransferase: trpD_2 (Thiosp_03725).
(3) N-(5-Phospho-D-ribosyl)anthranilate <=> 1-(2-Carboxyphenylamino)-1-deoxy-D-ribulose 5-phosphate (R03509, EC 5.3.1.24). Catalysed by phosphoribosylanthranilate isomerase: trpF (Thiosp_02555).
(4) 1-(2-Carboxyphenylamino)-1-deoxy-D-ribulose 5-phosphate <=> Indoleglycerol phosphate. 1-(2-Carboxyphenylamino)-1-deoxy-D-ribulose 5-phosphate <=> Indoleglycerol phosphate + CO2 + H2O (R03508, EC 4.1.1.48). Catalysed by indole-3-glycerol phosphate synthase: trpC (Thiosp_03724).
(5) Indoleglycerol phosphate <=> L-Tryptophan. L-Serine + Indoleglycerol phosphate <=> L-Tryptophan + D-Glyceraldehyde 3-phosphate + H2O (R02722, EC 4.2.1.20). Catalysed by tryptophan synthase alpha chain: trpA (Thiosp_02557); tryptophan synthase beta chain: trpB_1 (Thiosp_02556); tryptophan synthase beta chain: trpB_2 (Thiosp_04678).

[Lycopene biosynthesis, geranylgeranyl-PP => lycopene (module M00097, complete in this genome)]
(1) Geranylgeranyl diphosphate <=> Prephytoene diphosphate. 2 Geranylgeranyl diphosphate <=> Diphosphate + Prephytoene diphosphate (R02065, EC 2.5.1.32). Catalysed by 15-cis-phytoene synthase: crtB (Thiosp_01829).
(2) Prephytoene diphosphate <=> 15-cis-Phytoene. Prephytoene diphosphate <=> Diphosphate + 15-cis-Phytoene (R04218, EC 2.5.1.32). Catalysed by 15-cis-phytoene synthase: crtB.
(3) 15-cis-Phytoene <=> 15,9'-dicis-Phytofluene. Reaction R09653. No gene is listed for this step.
(4) 15,9'-dicis-Phytofluene <=> 9,15,9'-tricis-zeta-Carotene. Reaction R09654. No gene is listed for this step.
(5) 9,15,9'-tricis-zeta-Carotene <=> 9,9'-dicis-zeta-Carotene. Reaction R09655. No gene is listed for this step.
(6) 9,9'-dicis-zeta-Carotene <=> 7,9,9'-tricis-Neurosporene. Reaction R09656. No gene is listed for this step.
(7) 7,9,9'-tricis-Neurosporene <=> 7,9,7',9'-tetracis-Lycopene. Reaction R09658. No gene is listed for this step.
(8) 7,9,7',9'-tetracis-Lycopene <=> Lycopene. Reaction R07512. No gene is listed for this step.
(9) From the product of step 2: 15-cis-Phytoene <=> all-trans-Phytofluene. 15-cis-Phytoene + Acceptor <=> all-trans-Phytofluene + Reduced acceptor (R09692, EC 1.3.99.28, 1.3.99.29, 1.3.99.31). Catalysed by phytoene desaturase: crtI (Thiosp_01830).
(10) all-trans-Phytofluene <=> all-trans-zeta-Carotene. all-trans-Phytofluene + Acceptor <=> all-trans-zeta-Carotene + Reduced acceptor (R04787, EC 1.3.99.28, 1.3.99.29, 1.3.99.31). Catalysed by phytoene desaturase: crtI.
(11) all-trans-zeta-Carotene <=> all-trans-Neurosporene. all-trans-zeta-Carotene + Reduced acceptor + Oxygen <=> all-trans-Neurosporene + 2 H2O + Acceptor (R04798, EC 1.3.99.26, 1.3.99.28, 1.3.99.31). Catalysed by phytoene desaturase: crtI.
(12) all-trans-Neurosporene <=> Lycopene. all-trans-Neurosporene + Reduced acceptor + Oxygen <=> Lycopene + Acceptor + 2 H2O (R04800, EC 1.3.99.26, 1.3.99.31). Catalysed by phytoene desaturase: crtI.

[Spirilloxanthin biosynthesis, bacteria, lycopene => spirilloxanthin (module M01039, complete in this genome)]
(1) Lycopene <=> 1-Hydroxy-1,2-dihydrolycopene. Lycopene + H2O <=> 1-Hydroxy-1,2-dihydrolycopene (R07519, EC 4.2.1.131). Catalysed by carotenoid 1,2-hydratase: crtC (Thiosp_04249).
(2) 1-Hydroxy-1,2-dihydrolycopene <=> 3,4-Dehydrorhodopin. 1-Hydroxy-1,2-dihydrolycopene + Acceptor <=> 3,4-Dehydrorhodopin + Reduced acceptor (R07520, EC 1.3.99.27). Catalysed by 1-hydroxycarotenoid 3,4-desaturase: crtD (Thiosp_04248).
(3) 3,4-Dehydrorhodopin <=> Anhydrorhodovibrin. 3,4-Dehydrorhodopin + S-Adenosyl-L-methionine <=> Anhydrorhodovibrin + S-Adenosyl-L-homocysteine (R07521, EC 2.1.1.210). Catalysed by demethylspheroidene O-methyltransferase: crtF (Thiosp_04246).
(4) Anhydrorhodovibrin <=> Rhodovibrin. Anhydrorhodovibrin + H2O <=> Rhodovibrin (R07522, EC 4.2.1.131). Catalysed by carotenoid 1,2-hydratase: crtC.
(5) Rhodovibrin <=> Hydroxyspirilloxanthin (R07523, EC 1.3.99.27). Catalysed by 1-hydroxycarotenoid 3,4-desaturase: crtD.
(6) Hydroxyspirilloxanthin <=> Spirilloxanthin. Hydroxyspirilloxanthin + S-Adenosyl-L-methionine <=> Spirilloxanthin + S-Adenosyl-L-homocysteine (R07524, EC 2.1.1.210). Catalysed by demethylspheroidene O-methyltransferase: crtF.

[Leucine biosynthesis, 2-oxoisovalerate => 2-oxoisocaproate (module M00432, complete in this genome)]
(1) 3-Methyl-2-oxobutanoic acid + Acetyl-CoA <=> alpha-Isopropylmalate. alpha-Isopropylmalate + CoA <=> Acetyl-CoA + 3-Methyl-2-oxobutanoic acid + H2O (R01213, EC 2.3.3.13). Catalysed by 2-isopropylmalate synthase: leuA_3 (Thiosp_04371).
(2) alpha-Isopropylmalate <=> (2R,3S)-3-Isopropylmalate. alpha-Isopropylmalate <=> 2-Isopropylmaleate + H2O (R03968, EC 4.2.1.33). Catalysed by 3-isopropylmalate/(R)-2-methylmalate dehydratase large subunit: leuC (Thiosp_01202); 3-isopropylmalate/(R)-2-methylmalate dehydratase small subunit: leuD (Thiosp_01203). Then: (2R,3S)-3-Isopropylmalate <=> 2-Isopropylmaleate + H2O (R04001, EC 4.2.1.33). Catalysed by 3-isopropylmalate/(R)-2-methylmalate dehydratase large subunit: leuC; 3-isopropylmalate/(R)-2-methylmalate dehydratase small subunit: leuD.
(3) (2R,3S)-3-Isopropylmalate => 4-Methyl-2-oxopentanoate. (2R,3S)-3-Isopropylmalate + NAD+ <=> (2S)-2-Isopropyl-3-oxosuccinate + NADH + H+ (R04426, EC 1.1.1.85). Catalysed by 3-isopropylmalate dehydrogenase: leuB (Thiosp_01204). Then: 4-Methyl-2-oxopentanoate + CO2 <=> (2S)-2-Isopropyl-3-oxosuccinate (R01652). Non-enzymatic.

[dTDP-L-Rha biosynthesis, Glc-1P => dTDP-L-Rha (module M00793, complete in this genome)]
(1) D-Glucose 1-phosphate <=> dTDP-glucose. dTTP + D-Glucose 1-phosphate <=> Diphosphate + dTDP-glucose (R02328, EC 2.7.7.24). Catalysed by glucose-1-phosphate thymidylyltransferase: rmlA1 (Thiosp_01393).
(2) dTDP-glucose <=> dTDP-4-oxo-6-deoxy-D-glucose. dTDP-glucose <=> dTDP-4-oxo-6-deoxy-D-glucose + H2O (R06513, EC 4.2.1.46). Catalysed by dTDP-glucose 4,6-dehydratase: rffG_1 (Thiosp_01394).
(3) dTDP-4-oxo-6-deoxy-D-glucose <=> dTDP-4-dehydro-beta-L-rhamnose (R06514, EC 5.1.3.13). Catalysed by dTDP-4-dehydrorhamnose 3,5-epimerase: rfbC_1 (Thiosp_00154), rfbC_2 (Thiosp_01392).
(4) dTDP-4-dehydro-beta-L-rhamnose <=> dTDP-L-rhamnose. dTDP-L-rhamnose + NADP+ <=> dTDP-4-dehydro-beta-L-rhamnose + NADPH + H+ (R02777, EC 1.1.1.133). Catalysed by dTDP-4-dehydrorhamnose reductase: rfbD (Thiosp_03581).

[C10-C20 isoprenoid biosynthesis, bacteria (module M00364, complete in this genome)]
(1) Dimethylallyl diphosphate + Isopentenyl diphosphate <=> Geranyl diphosphate. Dimethylallyl diphosphate + Isopentenyl diphosphate <=> Diphosphate + Geranyl diphosphate (R01658, EC 2.5.1.1). Catalysed by geranylgeranyl diphosphate synthase, type II: Thiosp_00208, crtE (Thiosp_04247).
(2) Geranyl diphosphate + Isopentenyl diphosphate <=> trans,trans-Farnesyl diphosphate. Geranyl diphosphate + Isopentenyl diphosphate <=> Diphosphate + trans,trans-Farnesyl diphosphate (R02003, EC 2.5.1.10). Catalysed by geranylgeranyl diphosphate synthase, type II: Thiosp_00208, crtE.
(3) trans,trans-Farnesyl diphosphate + Isopentenyl diphosphate <=> Geranylgeranyl diphosphate. trans,trans-Farnesyl diphosphate + Isopentenyl diphosphate <=> Diphosphate + Geranylgeranyl diphosphate (R02061, EC 2.5.1.29). Catalysed by geranylgeranyl diphosphate synthase, type II: Thiosp_00208, crtE.

[Heme biosynthesis, plants and bacteria, glutamate => heme (module M00121, partly present)]
(1) L-Glutamate <=> L-Glutamyl-tRNA(Glu). tRNA(Glu) + L-Glutamate + ATP <=> L-Glutamyl-tRNA(Glu) + Diphosphate + AMP (R05578, EC 6.1.1.17). Catalysed by glutamyl-tRNA synthetase: gltX (Thiosp_00803).
(2) L-Glutamyl-tRNA(Glu) <=> (S)-4-Amino-5-oxopentanoate. Reaction R04109 (hemA), as in step 1 of module M00846.
(3) (S)-4-Amino-5-oxopentanoate <=> 5-Aminolevulinate. Reaction R02272 (hemL), as in step 2 of module M00846.
(4) 5-Aminolevulinate <=> Porphobilinogen. Reaction R00036 (hemB), as in step 3 of module M00846.
(5) Porphobilinogen <=> Hydroxymethylbilane. Reaction R00084 (hemC), as in step 4 of module M00846.
(6) Hydroxymethylbilane <=> Uroporphyrinogen III. Reaction R03165 (hemD_1, hemD_2), as in step 5 of module M00846.
(7) Uroporphyrinogen III <=> Coproporphyrinogen III. Uroporphyrinogen III <=> Coproporphyrinogen III + 4 CO2 (R03197, EC 4.1.1.37). Catalysed by uroporphyrinogen decarboxylase: hemE_1 (Thiosp_01548).
(8) Coproporphyrinogen III <=> Protoporphyrinogen IX. Coproporphyrinogen III + Oxygen <=> Protoporphyrinogen IX + 2 CO2 + 2 H2O (R03220, EC 1.3.3.3). Catalysed by coproporphyrinogen III oxidase: hemF (Thiosp_01856). Alternatively: Coproporphyrinogen III + 2 S-Adenosyl-L-methionine <=> Protoporphyrinogen IX + 2 CO2 + 2 L-Methionine + 2 5'-Deoxyadenosine (R06895, EC 1.3.98.3). Catalysed by oxygen-independent coproporphyrinogen III oxidase: hemN_1 (Thiosp_00537), hemN_2 (Thiosp_00723).
(9) Protoporphyrinogen IX => Protoporphyrin. Reaction R03222 or R09489 or R12605. No gene is listed for this step.
(10) Protoporphyrin <=> Heme. Protoporphyrin + Fe2+ <=> Heme + 2 H+ (R00310, EC 4.98.1.1). Catalysed by protoporphyrin/coproporphyrin ferrochelatase: hemH (Thiosp_03087).

[Menaquinone biosynthesis, chorismate (+ polyprenyl-PP) => menaquinol (module M00116, partly present)]
(1) Chorismate <=> Isochorismate (R01717, EC 5.4.4.2). Catalysed by menaquinone-specific isochorismate synthase: menF (Thiosp_01795).
(2) Isochorismate <=> 2-Succinyl-5-enolpyruvyl-6-hydroxy-3-cyclohexene-1-carboxylate. Isochorismate + 2-Oxoglutarate <=> 2-Succinyl-5-enolpyruvyl-6-hydroxy-3-cyclohexene-1-carboxylate + CO2 (R08165, EC 2.2.1.9). Catalysed by 2-succinyl-5-enolpyruvyl-6-hydroxy-3-cyclohexene-1-carboxylate synthase: menD (Thiosp_01794).
(3) 2-Succinyl-5-enolpyruvyl-6-hydroxy-3-cyclohexene-1-carboxylate <=> (1R,6R)-6-Hydroxy-2-succinylcyclohexa-2,4-diene-1-carboxylate. 2-Succinyl-5-enolpyruvyl-6-hydroxy-3-cyclohexene-1-carboxylate <=> (1R,6R)-6-Hydroxy-2-succinylcyclohexa-2,4-diene-1-carboxylate + Pyruvate (R08166, EC 4.2.99.20). Catalysed by 2-succinyl-6-hydroxy-2,4-cyclohexadiene-1-carboxylate synthase: menH (Thiosp_01787).
(4) (1R,6R)-6-Hydroxy-2-succinylcyclohexa-2,4-diene-1-carboxylate <=> 2-Succinylbenzoate. 2-Succinylbenzoate + H2O <=> (1R,6R)-6-Hydroxy-2-succinylcyclohexa-2,4-diene-1-carboxylate (R04031, EC 4.2.1.113). Catalysed by o-succinylbenzoate synthase: ykfB (Thiosp_01788).
(5) 2-Succinylbenzoate <=> 2-Succinylbenzoyl-CoA. ATP + 2-Succinylbenzoate + CoA <=> AMP + Diphosphate + 2-Succinylbenzoyl-CoA (R04030, EC 6.2.1.26). Catalysed by o-succinylbenzoate---CoA ligase: menE (Thiosp_02365).
(6) 2-Succinylbenzoyl-CoA <=> 1,4-Dihydroxy-2-naphthoyl-CoA. 2-Succinylbenzoyl-CoA <=> 1,4-Dihydroxy-2-naphthoyl-CoA + H2O (R07263, EC 4.1.3.36). Catalysed by naphthoate synthase: menB (Thiosp_01792).
(7) 1,4-Dihydroxy-2-naphthoyl-CoA <=> 1,4-Dihydroxy-2-naphthoate. 1,4-Dihydroxy-2-naphthoyl-CoA + H2O <=> 1,4-Dihydroxy-2-naphthoate + CoA (R07262, EC 3.1.2.28). Catalysed by 1,4-dihydroxy-2-naphthoyl-CoA hydrolase: Thiosp_03005.
(8) 1,4-Dihydroxy-2-naphthoate + all-trans-Polyprenyl diphosphate <=> Demethylmenaquinol. all-trans-Polyprenyl diphosphate + 1,4-Dihydroxy-2-naphthoate <=> Demethylmenaquinol + Diphosphate + CO2 (R10757, EC 2.5.1.74). Catalysed by 1,4-dihydroxy-2-naphthoate polyprenyltransferase: menA (Thiosp_01789).
(9) Demethylmenaquinol <=> Menaquinol. Demethylmenaquinol + S-Adenosyl-L-methionine <=> Menaquinol + S-Adenosyl-L-homocysteine (R09736, EC 2.1.1.163). Catalysed by demethylmenaquinone methyltransferase / 2-methoxy-6-polyprenyl-1,4-benzoquinol methylase: ubiE_2 (Thiosp_00690).

[Histidine biosynthesis, PRPP => histidine (module M00026, partly present)]
(1) 5-Phospho-alpha-D-ribose 1-diphosphate <=> 1-(5-Phospho-D-ribosyl)-ATP. 1-(5-Phospho-D-ribosyl)-ATP + Diphosphate <=> ATP + 5-Phospho-alpha-D-ribose 1-diphosphate (R01071, EC 2.4.2.17). Catalysed by ATP phosphoribosyltransferase: hisG (Thiosp_04339); ATP phosphoribosyltransferase regulatory subunit: hisZ (Thiosp_03772).
(2) 1-(5-Phospho-D-ribosyl)-ATP <=> Phosphoribosyl-AMP. 1-(5-Phospho-D-ribosyl)-ATP + H2O <=> Phosphoribosyl-AMP + Diphosphate (R04035, EC 3.6.1.31). Catalysed by phosphoribosyl-ATP pyrophosphohydrolase: hisE (Thiosp_00707).
(3) Phosphoribosyl-AMP <=> 5-(5-Phospho-D-ribosylaminoformimino)-1-(5-phosphoribosyl)-imidazole-4-carboxamide. Phosphoribosyl-AMP + H2O <=> 5-(5-Phospho-D-ribosylaminoformimino)-1-(5-phosphoribosyl)-imidazole-4-carboxamide (R04037, EC 3.5.4.19). Catalysed by phosphoribosyl-AMP cyclohydrolase: Thiosp_02733, Thiosp_02912.
(4) 5-(5-Phospho-D-ribosylaminoformimino)-1-(5-phosphoribosyl)-imidazole-4-carboxamide <=> N-(5'-Phospho-D-1'-ribulosylformimino)-5-amino-1-(5''-phospho-D-ribosyl)-4-imidazolecarboxamide (R04640, EC 5.3.1.16). Catalysed by phosphoribosylformimino-5-aminoimidazole carboxamide ribotide isomerase: hisA (Thiosp_00708).
(5) N-(5'-Phospho-D-1'-ribulosylformimino)-5-amino-1-(5''-phospho-D-ribosyl)-4-imidazolecarboxamide <=> D-erythro-1-(Imidazol-4-yl)glycerol 3-phosphate. Reaction R04558. No gene is listed for this step.
(6) D-erythro-1-(Imidazol-4-yl)glycerol 3-phosphate <=> 3-(Imidazol-4-yl)-2-oxopropyl phosphate. D-erythro-1-(Imidazol-4-yl)glycerol 3-phosphate <=> 3-(Imidazol-4-yl)-2-oxopropyl phosphate + H2O (R03457, EC 4.2.1.19). Catalysed by imidazoleglycerol-phosphate dehydratase: hisB (Thiosp_02262).
(7) 3-(Imidazol-4-yl)-2-oxopropyl phosphate <=> L-Histidinol phosphate. L-Histidinol phosphate + 2-Oxoglutarate <=> 3-(Imidazol-4-yl)-2-oxopropyl phosphate + L-Glutamate (R03243, EC 2.6.1.9). Catalysed by histidinol-phosphate aminotransferase: hisC2_1 (Thiosp_02606), hisC2_2 (Thiosp_04337).
(8) L-Histidinol phosphate <=> L-Histidinol. Reaction R03013. No gene is listed for this step.
(9) L-Histidinol <=> L-Histidinal. L-Histidinol + NAD+ <=> L-Histidinal + NADH + H+ (R03012, EC 1.1.1.23). Catalysed by histidinol dehydrogenase: hisD (Thiosp_04338).
(10) L-Histidinal <=> L-Histidine. L-Histidinal + H2O + NAD+ <=> L-Histidine + NADH + H+ (R01163, EC 1.1.1.23). Catalysed by histidinol dehydrogenase: hisD.

[Lysine biosynthesis, DAP aminotransferase pathway, aspartate => lysine (module M00527, partly present)]
(1) L-Aspartate <=> 4-Phospho-L-aspartate. ATP + L-Aspartate <=> ADP + 4-Phospho-L-aspartate (R00480, EC 2.7.2.4). Catalysed by aspartate kinase: lysC (Thiosp_03104).
(2) 4-Phospho-L-aspartate <=> L-Aspartate 4-semialdehyde. L-Aspartate 4-semialdehyde + Orthophosphate + NADP+ <=> 4-Phospho-L-aspartate + NADPH + H+ (R02291, EC 1.2.1.11). Catalysed by aspartate-semialdehyde dehydrogenase: asd (Thiosp_02552).
(3) L-Aspartate 4-semialdehyde <=> (2S,4S)-4-Hydroxy-2,3,4,5-tetrahydrodipicolinate. L-Aspartate 4-semialdehyde + Pyruvate <=> (2S,4S)-4-Hydroxy-2,3,4,5-tetrahydrodipicolinate + H2O (R10147, EC 4.3.3.7). Catalysed by 4-hydroxy-tetrahydrodipicolinate synthase: dapA (Thiosp_02819).
(4) (2S,4S)-4-Hydroxy-2,3,4,5-tetrahydrodipicolinate <=> 2,3,4,5-Tetrahydrodipicolinate. 2,3,4,5-Tetrahydrodipicolinate + NAD+ + H2O <=> (2S,4S)-4-Hydroxy-2,3,4,5-tetrahydrodipicolinate + NADH + H+ (R04198, EC 1.17.1.8). Catalysed by 4-hydroxy-tetrahydrodipicolinate reductase: dapB (Thiosp_01566). Alternatively: 2,3,4,5-Tetrahydrodipicolinate + NADP+ + H2O <=> (2S,4S)-4-Hydroxy-2,3,4,5-tetrahydrodipicolinate + NADPH + H+ (R04199, EC 1.17.1.8). Catalysed by 4-hydroxy-tetrahydrodipicolinate reductase: dapB.
(5) 2,3,4,5-Tetrahydrodipicolinate <=> LL-2,6-Diaminoheptanedioate. Reaction R07613. No gene is listed for this step.
(6) LL-2,6-Diaminoheptanedioate <=> meso-2,6-Diaminoheptanedioate (R02735, EC 5.1.1.7). Catalysed by diaminopimelate epimerase: dapF (Thiosp_02809).
(7) meso-2,6-Diaminoheptanedioate <=> L-Lysine. meso-2,6-Diaminoheptanedioate <=> L-Lysine + CO2 (R00451, EC 4.1.1.20). Catalysed by diaminopimelate decarboxylase: lysA (Thiosp_02787).

[Ubiquinone biosynthesis, prokaryotes, chorismate (+ polyprenyl-PP) => ubiquinol (module M00117, partly present)]
(1) Chorismate <=> 4-Hydroxybenzoate. Reaction R01302. No gene is listed for this step.
